LF82 (PaulineGHG/aucomana): guanosine nucleotides degradation I
Organism: an organism or community that the file does not name
3 reactions and 14 genes.

1. 5'-nucleotidase yfbR (RXN-7609)
   GMP + H2O -> guanosine + phosphate  (cytosol)
   Genes: (LF82_2210) or (LF82_2386) or (LF82_3495) or (LF82_3053) or (LF82_626) or (LF82_623) or (LF82_1442) or (LF82_624 and LF82_623 and LF82_626)

2. Nonspecific ribonucleoside hydrolase rihC (RXN0-363)
   xanthosine + H2O -> D-ribofuranose + xanthine  (cytosol)
   Genes: (LF82_1885) or (LF82_1884)

3. Xanthine dehydrogenase (RXN0-901)
   xanthine + H2O + NAD+ <-> urate + NADH + H+  (cytosol)
   Genes: (LF82_2443) or (LF82_2444) or (LF82_2445) or (LF82_3645)

Genes: LF82_2210, LF82_2386, LF82_3495, LF82_3053, LF82_626, LF82_623, LF82_1442, LF82_624, LF82_1885, LF82_1884, LF82_2443, LF82_2444, LF82_2445, LF82_3645